Path2Models BMID000000142792: Purine metabolism
Organism: Chlamydia trachomatis L1/224
48 reactions and 38 genes.
The model assigns no subsystems; reactions are grouped by the KEGG pathway of their KEGG reaction, so a group may be only a fragment of its pathway. Arrows are two-way because the pipeline did not curate directions.

reaction | equation | compartment | EC | gene rule | PMID
ATP:pyruvate 2-O-phosphotransferase | pyruvate + ATP <-> H(+) + ADP + phosphoenolpyruvate | intracellular | 2.7.1.40 | L1224_00343 or L1224_00526 or MetaCyc_GJU4_351_MONOMER | -
GTP:pyruvate 2-O-phosphotransferase | H(+) + pyruvate + GTP <-> H(+) + GDP(2-) + phosphoenolpyruvate | intracellular | 2.7.1.40 | L1224_00343 or L1224_00526 | -
2'-Deoxyguanosine 5'-diphosphate:oxidized-thioredoxin 2'-oxidoreductase | thioredoxin + GDP(2-) <-> thioredoxin disulfide + H2O + dGDP | intracellular | 1.17.4.1 | L1224_00881 or L1224_00882 or MetaCyc_GJU4_880_MONOMER or MetaCyc_GJU4_881_MONOMER | -
ATP:dGMP phosphotransferase | dGDP + ADP <-> ATP + dGMP(2-) | intracellular | 2.7.4.12, 2.7.4.8 | L1224_00032 | -
2'-Deoxyguanosine 5'-monophosphate phosphohydrolase | H2O + dGMP(2-) <-> 2'-deoxyguanosine + phosphate | intracellular | 3.1.3.2, 3.1.3.31, 3.1.3.5, 3.1.3.6, 3.6.1.11 | L1224_00221 | -
ATP:deoxyguanosine 5'-phosphotransferase | H(+) + dGMP(2-) + ADP <-> ATP + 2'-deoxyguanosine | intracellular | 2.7.1.113, 2.7.1.74 | L1224_00221 | -
2'-Deoxyguanosine 5'-triphosphate diphosphohydrolase | H2O + dGTP(3-) <-> H(+) + diphosphate(3-) + dGMP(2-) | intracellular | 3.5.4.25, 3.6.1.-, 3.6.1.19, 3.6.1.23, 3.6.1.55, 3.6.1.56 | L1224_00636 | -
ATP:polynucleotide adenylyltransferase | ATP + A 3'-phosphopolynucleotide <-> diphosphate(3-) + A 3'-phosphopolynucleotide | intracellular | 2.7.7.19, 2.7.7.48, 2.7.7.6 | L1224_00319 or L1224_00320 or L1224_00534 | -
polyribonucleotide:phosphate adenylyltransferase | A 3'-phosphopolynucleotide + phosphate <-> A 3'-phosphopolynucleotide + ADP | intracellular | 2.7.7.8 | L1224_00897 | -
polyribonucleotide:phosphate guanylyltransferase | A 3'-phosphopolynucleotide + phosphate <-> GDP(2-) + A 3'-phosphopolynucleotide | intracellular | 2.7.7.8 | L1224_00897 | -
GTP:RNA guanylyltransferase (DNA-directed) | A 3'-phosphopolynucleotide + GTP <-> diphosphate(3-) + A 3'-phosphopolynucleotide | intracellular | 2.7.7.48, 2.7.7.6 | L1224_00319 or L1224_00320 or L1224_00534 | -
Deoxyadenosine 5'-triphosphate:DNA deoxynucleotidyltransferase (DNA-directed) | diphosphate(3-) + DNA <-> dATP + DNA | intracellular | 2.7.7.7 | L1224_00049 or L1224_00078 or L1224_00188 or L1224_00266 or L1224_00345 or L1224_00518 or L1224_00563 or L1224_00573 | -
ATP:dADP phosphotransferase | ATP + dADP <-> dATP + ADP | intracellular | 2.7.4.6 | L1224_00526 or L1224_00343 or MetaCyc_GJU4_531_MONOMER | -
dATP:pyruvate 2-O-phosphotransferase | pyruvate + dATP <-> H(+) + dADP + phosphoenolpyruvate | intracellular | 2.7.1.40 | L1224_00343 or L1224_00526 | -
2'-Deoxyadenosine 5'-diphosphate:oxidized-thioredoxin 2'-oxidoreductase | thioredoxin + ADP <-> thioredoxin disulfide + H2O + dADP | intracellular | 1.17.4.1 | L1224_00881 or L1224_00882 or MetaCyc_GJU4_880_MONOMER or MetaCyc_GJU4_881_MONOMER | -
ATP:dAMP phosphotransferase | dADP + ADP <-> ATP + dAMP | intracellular | 2.7.4.11, 2.7.4.3 | L1224_00130 | -
2'-Deoxyadenosine 5'-monophosphate phosphohydrolase | H2O + dAMP <-> 2'-deoxyadenosine + phosphate | intracellular | 3.1.3.5 | L1224_00221 | -
ATP:deoxyadenosine 5'-phosphotransferase | H(+) + dAMP + ADP <-> ATP + 2'-deoxyadenosine | intracellular | 2.7.1.74, 2.7.1.76 | L1224_00221 | -
dGTP:pyruvate 2-O-phosphotransferase | pyruvate + dGTP(3-) <-> H(+) + dGDP + phosphoenolpyruvate | intracellular | 2.7.1.40 | L1224_00343 or L1224_00526 | -
ATP:dGDP phosphotransferase | H(+) + ATP + dGDP <-> dGTP(3-) + ADP | intracellular | 2.7.4.6 | L1224_00526 or L1224_00343 or MetaCyc_GJU4_531_MONOMER | -
Deoxyguanosine 5'-triphosphate:DNA deoxynucleotidyltransferase (DNA-directed) | diphosphate(3-) + DNA <-> dGTP(3-) + DNA | intracellular | 2.7.7.7 | L1224_00049 or L1224_00078 or L1224_00188 or L1224_00266 or L1224_00345 or L1224_00518 or L1224_00563 or L1224_00573 | -
Inosine 5'-triphosphate pyrophosphohydrolase | H2O + ITP(3-) <-> H(+) + diphosphate(3-) + IMP(2-) | intracellular | 3.6.1.-, 3.6.1.19, 3.6.1.8 | L1224_00636 | -
Inosine 5'-monophosphate phosphohydrolase | inosine + phosphate <-> IMP(2-) + H2O | intracellular | 3.1.3.1, 3.1.3.31, 3.1.3.5 | L1224_00221 or MetaCyc_GJU4_229_MONOMER | -
IMP:NAD+ oxidoreductase | H(+) + NADH(2-) + 5'-xanthylate(2-) <-> IMP(2-) + H2O + NAD(+) | intracellular | 1.1.1.205 | - | -
IMP:L-aspartate ligase (GDP-forming) | H(+) + IMP(2-) + L-aspartate(1-) + GTP <-> 2 H(+) + GDP(2-) + N(6)-(1,2-dicarboxylatoethyl)-AMP(4-) + phosphate | intracellular | 6.3.4.4 | - | -
N6-(1,2-dicarboxyethyl)AMP AMP-lyase (fumarate-forming) | AMP + fumarate(2-) <-> N(6)-(1,2-dicarboxylatoethyl)-AMP(4-) | intracellular | 4.3.2.2 | - | -
ATP:GMP phosphotransferase | H(+) + GMP(3-) + ATP <-> GDP(2-) + ADP | intracellular | 2.7.4.8 | L1224_00032 or MetaCyc_GJU4_31_MONOMER | -
ATP:GDP phosphotransferase | H(+) + GTP + ADP <-> ATP + GDP(2-) | intracellular | 2.7.4.6, 2.7.4.8 | L1224_00526 or L1224_00343 or MetaCyc_GJU4_531_MONOMER | -
GTP diphosphohydrolase (diphosphate-forming) | H2O + GTP <-> H(+) + diphosphate(3-) + GMP(3-) | intracellular | 3.5.4.25, 3.6.1.19, 3.6.1.55, 3.6.1.8, 3.6.1.9 | L1224_00636 | -
Guanosine 5'-monophosphate phosphohydrolase | guanosine + phosphate <-> GMP(3-) + H2O | intracellular | 3.1.3.1, 3.1.3.2, 3.1.3.25, 3.1.3.31, 3.1.3.5, 3.1.3.6, 3.6.1.11 | L1224_00221 or MetaCyc_GJU4_229_MONOMER | -
GMP:diphosphate 5-phospho-alpha-D-ribosyltransferase | guanine + 5-phosphoribosyl diphosphate <-> diphosphate(3-) + GMP(3-) | intracellular | 2.4.2.22, 2.4.2.7, 2.4.2.8 | - | -
Xanthosine-5'-phosphate:L-glutamine amido-ligase (AMP-forming) | H2O + 5'-xanthylate(2-) + ATP + L-glutamine zwitterion <-> 2 H(+) + diphosphate(3-) + GMP(3-) + AMP + L-glutamate | intracellular | 6.3.4.1, 6.3.5.2 | - | -
Xanthosine-5'-phosphate:ammonia ligase (AMP-forming) | 2 H(+) + diphosphate(3-) + GMP(3-) + AMP <-> NH4(+) + 5'-xanthylate(2-) + ATP | intracellular | 6.3.4.1, 6.3.5.2 | - | -
Xanthosine 5'-phosphate phosphohydrolase | H2O + 5'-xanthylate(2-) <-> xanthosine + phosphate | intracellular | 3.1.3.5 | L1224_00221 or MetaCyc_GJU4_229_MONOMER | -
XTP pyrophosphohydrolase | H(+) + diphosphate(3-) + 5'-xanthylate(2-) <-> XTP(3-) + H2O | intracellular | 3.6.1.-, 3.6.1.19 | L1224_00636 | -
2'-Deoxyinosine-5'-triphosphate pyrophosphohydrolase | dITP + H2O <-> H(+) + diphosphate(3-) + dIMP | intracellular | 3.6.1.-, 3.6.1.19 | L1224_00636 | -
AMP:diphosphate phospho-D-ribosyltransferase | adenine + 5-phosphoribosyl diphosphate <-> diphosphate(3-) + AMP | intracellular | 2.4.2.7, 2.4.2.8 | - | -
ATP:ADP phosphatransferase | ATP + ADP <-> ATP + ADP | intracellular | 2.4.2.12, 2.7.4.6, 3.6.4.10 | L1224_00526 or L1224_00343 | -
ATP:AMP phosphotransferase | AMP + ATP <-> 2 ADP | intracellular | 2.7.4.3 | L1224_00130 or MetaCyc_GJU4_132_MONOMER | -
ATP:IDP phosphotransferase | H(+) + ATP + IDP <-> ITP(3-) + ADP | intracellular | 2.7.4.6 | L1224_00526 | -
ATP:dIDP phosphotransferase | dIDP + ATP <-> dITP + ADP | intracellular | 2.7.4.6 | L1224_00526 | -
ATP phosphohydrolase | H2O + ATP <-> H(+) + ADP + phosphate | intracellular | 3.6.3.6 | L1224_00309 or L1224_00310 or L1224_00311 or L1224_00312 or L1224_00313 or L1224_00315 or MetaCyc_GJU4_935_MONOMER or MetaCyc_GJU4_641_MONOMER | -
ATP:adenylylsulfate 3'-phosphotransferase | H(+) + 3'-phosphoadenosine-5'-phosphosulfate + ADP <-> adenosine 5'-phosphosulfate + ATP | intracellular | 2.7.1.25 | L1224_00823 | -
ATP:adenosine 5'-phosphotransferase | H(+) + AMP + ADP <-> adenosine + ATP | intracellular | 2.7.1.20, 2.7.1.74 | L1224_00221 | -
Adenosine 5'-monophosphate phosphohydrolase | adenosine + phosphate <-> AMP + H2O | intracellular | 3.1.3.1, 3.1.3.2, 3.1.3.31, 3.1.3.5, 3.1.3.6, 3.6.1.11, 3.6.1.5, 3.6.1.9 | L1224_00221 or MetaCyc_GJU4_229_MONOMER | -
Adenosine:phosphate alpha-D-ribosyltransferase | adenosine + phosphate <-> adenine + alpha-D-ribose 1-phosphate(2-) | intracellular | 2.4.2.1, 2.4.2.28 | - | -
AMP phosphoribohydrolase | adenine + D-ribose 5-phosphate <-> AMP + H2O | intracellular | 3.2.2.4 | L1224_00799 or MetaCyc_GJU4_799_MONOMER | -
guanosine:phosphate alpha-D-ribosyltransferase | guanine + alpha-D-ribose 1-phosphate(2-) <-> guanosine + phosphate | intracellular | 2.4.2.1, 2.4.2.15 | - | -